EMBL GEMs Arthrobacter crystallopoietes BAB 32: Nitrogen metabolism
Organism: Arthrobacter crystallopoietes BAB 32
8 reactions and 6 genes.
The model file names no subsystems; reactions are grouped by the subsystem or pathway that their identifiers have in BiGG, VMH, KEGG or MetaCyc, so a group may be only a fragment of its pathway.

1. Allantoinase, EC 3.5.2.5
   Allantoin + H2O -> Allantoate + H+  (cytosol)
   Genes: WP_005271117.1 or WP_043846102.1

2. GLYCL 2, EC 2.1.2.10
   CO2 + 5,10-Methylenetetrahydrofolate + NADH + Ammonium -> Glycine + NAD+ + 5,6,7,8-Tetrahydrofolate  (cytosol)
   Genes: WP_005268482.1

3. Carboxylic acid dissociation
   CO2 + H2O <-> Carbonic acid  (cytosol)
   Genes: WP_005266146.1

4. Nitric oxide dioxygenase, EC 1.14.12.17
   NADH + 2 Nitric oxide + 2 O2 -> H+ + NAD+ + 2 Nitrate  (cytosol)
   Genes: WP_005270824.1

5. Ferredoxin-nitrate reductase, EC 1.7.7.2
   2 H+ + Nitrate + 2 Reduced ferredoxin -> H2O + Nitrite + 2 Oxidized ferredoxin  (cytosol)
   Genes: WP_005271132.1

6. Nitric oxide dioxygenase, EC 1.14.12.17
   NADPH + 2 Nitric oxide + 2 O2 -> H+ + NADP+ + 2 Nitrate  (cytosol)
   Genes: WP_005270824.1

7. Nitrite Reductase (Ubiquinole-8, periplasm)
   3 Ubiquinol-8 [cytosol] + 2 H+ [periplasm] + Nitrite [periplasm] -> 3 Ubiquinone-8 [cytosol] + 2 H2O [periplasm] + Ammonium [periplasm]

8. Ureidoglycolate hydrolase, EC 3.5.3.19
   2 H+ + H2O + (-)-Ureidoglycolate -> CO2 + Glyoxylate + 2 Ammonium  (cytosol)